Citric Acid Cycle in an organism or community that the file does not name
Subsystem of iSF_1195 (pascalaldo/bigg_models_data), a genome-scale metabolic model of an organism or community that the file does not name. It holds 14 reactions and 21 genes.

- 2-Demethylmenaquinol 8 + Fumarate → Succinate + 2-Demethylmenaquinone 8 in the cytosol. fumarate reductase (EC 1.3.99.1), encoded by SF4309 and SF4310 and SF4311 and SF4312.
- Succinate + ATP + CoA ⇌ Phosphate + ADP + Succinyl-CoA in the cytosol. succinyl-CoA synthetase (ADP-forming) (EC 6.2.1.5), encoded by SF0569 and SF0568.
- H2O + Fumarate ⇌ L-Malate in the cytosol. fumarase (EC 4.2.1.2), encoded by SF1635 or SF1634.
- L-Malate + NAD+ ⇌ H+ + Oxaloacetate + NADH in the cytosol. malate dehydrogenase (EC 1.1.1.299, 1.1.1.37), encoded by SF3276.
- H2O + Oxaloacetate + Acetyl-CoA → H+ + Citrate + CoA in the cytosol. citrate synthase (EC 2.3.3.1, 2.3.3.16, 2.3.3.3), encoded by SF0577.
- Citrate ⇌ cis-Aconitate + H2O in the cytosol. aconitase (half-reaction A, Citrate hydro-lyase) (EC 4.2.1.3), encoded by SF0115 or SF1280.
- H2O + cis-Aconitate ⇌ Isocitrate in the cytosol. aconitase (half-reaction B, Isocitrate hydro-lyase) (EC 4.2.1.3), encoded by SF0115 or SF1280.
- Isocitrate + NADP+ ⇌ 2-Oxoglutarate + CO2 + NADPH in the cytosol. isocitrate dehydrogenase (NADP) (EC 1.1.1.42), encoded by SF1155.
- NAD+ + 2-Oxoglutarate + CoA → CO2 + Succinyl-CoA + NADH in the cytosol. 2-Oxogluterate dehydrogenase (EC 1.2.1.52, 1.2.4.2, 1.8.1.4), encoded by SF0113 and SF0571 and SF0570.
- Citrate → Acetate + Oxaloacetate in the cytosol. Citrate lyase (EC 4.1.3.6), encoded by (SF0532 and SF0533 and SF0534) and citX.
- L-Malate + O2 ⇌ Oxaloacetate + Hydrogen peroxide in the cytosol. malate oxidase (EC 1.1.5.4), no gene assigned.
- L-Malate + Ubiquinone-8 → Oxaloacetate + Ubiquinol-8 in the cytosol. Malate dehydrogenase (ubiquinone 8 as acceptor), encoded by mqo.
- L-Malate + Menaquinone 8 → Oxaloacetate + Menaquinol 8 in the cytosol. Malate dehydrogenase (menaquinone 8 as acceptor), encoded by mqo.
- Fumarate + Menaquinol 8 → Succinate + Menaquinone 8 in the cytosol. fumarate reductase, encoded by SF4309 and SF4310 and SF4311 and SF4312.

Genes: SF0115, SF1280, SF0113, SF0571, SF0570, SF0532, SF0533, SF0534, citX, SF0577, SF4309, SF4310, SF4311, SF4312, SF1635, SF1634, SF1155, SF3276, mqo, SF0569, SF0568